One subsystem of SRR22360831_bin.3 (ParkinsonLab/Chicken_microbiome), a genome-scale metabolic model of an organism or community that the file does not name: 23 reactions and 2 genes.
The model file names no subsystems; reactions are grouped by the subsystem or pathway that their identifiers have in BiGG, VMH, KEGG or MetaCyc, so a group may be only a fragment of its pathway.

1. 2,5-dioxopentanoate:NADP+ 5-oxidoreductase, EC 1.2.1.3, 1.1.1.70
   H2O + NADP + 2,5-Dioxopentanoate <=> 2 H+ + NADPH + 2-Oxoglutarate  (cytosol)
   Genes: k141_103231_2168_744 or k141_8208_1783_623

2. Acetaldehyde:NAD+ oxidoreductase, EC 1.2.1.3, 1.1.1.70
   H2O + NAD + Acetaldehyde => 2 H+ + NADH + Acetate  (cytosol)
   Genes: k141_103231_2168_744 or k141_8208_1783_623

3. 3-aminopropanal:NAD+ oxidoreductase, EC 1.2.1.3, 1.1.1.70
   2 H+ + NADH + beta-Alanine <=> H2O + NAD + 3-Aminopropanal  (cytosol)
   Genes: k141_103231_2168_744 or k141_8208_1783_623

4. D-Glyceraldehyde:NAD+ oxidoreductase, EC 1.2.1.3, 1.1.1.70
   H2O + NAD + D-Glyceraldehyde => 2 H+ + NADH + Glycerate  (cytosol)
   Genes: k141_8208_1783_623

5. 4-Aminobutyraldehyde:NAD+ oxidoreductase, EC 1.2.1.3, 1.1.1.70
   H2O + NADP + 4-Aminobutanal => 2 H+ + NADPH + GABA  (cytosol)
   Genes: k141_8208_1783_623

6. 4-aminobutanal:NAD+ 1-oxidoreductase, EC 1.2.1.3, 1.1.1.70
   H2O + NAD + 4-Aminobutanal => 2 H+ + NADH + GABA  (cytosol)
   Genes: k141_103231_2168_744 or k141_8208_1783_623

7. Indole-3-acetaldehyde:NAD+ oxidoreductase, EC 1.2.1.3, 1.1.1.70
   H2O + NAD + Indoleacetaldehyde <=> 2 H+ + NADH + Indoleacetate  (cytosol)
   Genes: k141_8208_1783_623

8. 2-Propyn-1-al:NAD+ oxidoreductase, EC 1.2.1.3, 1.1.1.70
   H2O + NAD + 2-Propyn-1-al <=> 2 H+ + NADH + Propynoate  (cytosol)
   Genes: k141_8208_1783_623

9. D-Glucuronolactone:NAD+ oxidoreductase, EC 1.2.1.3, 1.1.1.70
   2 H2O + NAD + Glucurone => 3 H+ + NADH + D-Glucarate  (cytosol)
   Genes: k141_8208_1783_623

10. 4-Trimethylammoniobutanal:NAD+ 1-oxidoreductase, EC 1.2.1.3, 1.1.1.70
   H2O + NAD + 4-Trimethylammoniobutanal <=> 2 H+ + NADH + gamma-butyrobetaine  (cytosol)
   Genes: k141_8208_1783_623

11. 3,4-Dihydroxyphenylacetaldehyde:NAD+ oxidoreductase, EC 1.2.1.3, 1.1.1.70
   H2O + NAD + Protocatechuatealdehyde <=> 2 H+ + NADH + Homoprotocatechuate  (cytosol)
   Genes: k141_103231_2168_744 or k141_8208_1783_623

12. (S)-Methylmalonate semialdehyde:NAD+ oxidoreductase, EC 1.2.1.3, 1.1.1.70
   H2O + NAD + 3-Oxo-2-methylpropanoate <=> 2 H+ + NADH + Methylmalonate  (cytosol)
   Genes: k141_8208_1783_623

13. Imidazole acetaldehyde:NAD+ oxidoreductase, EC 1.2.1.3, 1.1.1.70
   H2O + NAD + Imidazole acetaldehyde <=> 2 H+ + NADH + 4-Imidazoleacetate  (cytosol)
   Genes: k141_8208_1783_623

14. 3alpha,7alpha-Dihydroxy-5beta-cholestan-26-al:NAD+ oxidoreductase, EC 1.2.1.3, 1.1.1.70
   H2O + NAD + 3alpha,7alpha-Dihydroxy-5beta-cholestan-26-al <=> 2 H+ + NADH + 3alpha,7alpha-Dihydroxy-5beta-cholestanate  (cytosol)
   Genes: k141_8208_1783_623

15. 3,4-Dihydroxymandelaldehyde:NAD+ oxidoreductase, EC 1.2.1.3, 1.1.1.70
   H2O + NAD + 3,4-Dihydroxymandelaldehyde <=> 2 H+ + NADH + Dihydroxymandelic acid  (cytosol)
   Genes: k141_103231_2168_744 or k141_8208_1783_623

16. 3-Methoxy-4-hydroxyphenylglycolaldehyde:NAD+ oxidoreductase, EC 1.2.1.3, 1.1.1.70
   H2O + NAD + 3-Methoxy-4-hydroxyphenylglycolaldehyde <=> 2 H+ + NADH + Vanillylmandelic acid  (cytosol)
   Genes: k141_103231_2168_744 or k141_8208_1783_623

17. 5-Hydroxyindoleacetaldehyde:NAD+ oxidoreductase, EC 1.2.1.3, 1.1.1.70
   H2O + NAD + 5-Hydroxyindoleacetaldehyde <=> 2 H+ + NADH + 5-Hydroxyindoleacetate  (cytosol)
   Genes: k141_8208_1783_623

18. N4-Acetylaminobutanal:NAD+ oxidoreductase, EC 1.2.1.3, 1.1.1.70
   H2O + NAD + N4-Acetylaminobutanal <=> 2 H+ + NADH + 4-Acetamidobutanoate  (cytosol)
   Genes: k141_8208_1783_623

19. Chloroacetaldehyde:NAD+ oxidoreductase, EC 1.2.1.3, 1.1.1.70
   H2O + NAD + 2-Chloroethanal <=> 2 H+ + NADH + Chloroacetic acid  (cytosol)
   Genes: k141_8208_1783_623

20. Aldehyde:NAD+ oxidoreductase, EC 1.2.1.3, 1.1.1.70
   H2O + NAD + Perillaldehyde <=> 2 H+ + NADH + Perillic acid  (cytosol)
   Genes: k141_8208_1783_623

21. 1-octanal dehydrogenase (NAD+), EC 1.2.1.3, 1.1.1.70
   H2O + NAD + octanal <=> 2 H+ + NADH + octanoate  (cytosol)
   Genes: k141_8208_1783_623

22. fatty aldehyde dehydrogenase, EC 1.2.1.3, 1.1.1.70
   H2O + NAD + 1-Octanal <=> 2 H+ + NADH + octanoate  (cytosol)
   Genes: k141_8208_1783_623

23. 3-Butyn-1-al:NAD+ oxidoreductase, EC 1.2.1.3, 1.1.1.70
   H2O + NAD + 3-Butyn-1-al <=> 2 H+ + NADH + 3-Butynoate  (cytosol)
   Genes: k141_8208_1783_623

Subsystem: ethanol degradation II